# Cardiolipin Biosynthesis CL(i-13:0/i-21:0/i-14:0/18:2(9Z,11Z)) (SMP0059985, PW060931)

Organism: Homo sapiens
Category: Disease

## Summary
Cardiolipin (CL) is an important component of the inner mitochondrial membrane where it constitutes about 20% of the total lipid composition. It is essential for the optimal function of numerous enzymes that are involved in mitochondrial energy metabolism. (Wikipedia) Cardiolipin biosynthesis occurs mainly in the mitochondria, but there also exists an alternative synthesis route for CDP-diacylglycerol that takes place in the endoplasmic reticulum. This second route may supplement this pathway. All membrane-localized enzymes are coloured dark green in the image. First, dihydroxyacetone phosphate (or glycerone phosphate) from glycolysis is used by the cytosolic enzyme glycerol-3-phosphate dehydrogenase [NAD(+)] to synthesize sn-glycerol 3-phosphate. Second, the mitochondrial outer membrane enzyme glycerol-3-phosphate acyltransferase esterifies an acyl-group to the sn-1 position of sn-glycerol 3-phosphate to form 1-acyl-sn-glycerol 3-phosphate (lysophosphatidic acid or LPA). Third, the enzyme 1-acyl-sn-glycerol-3-phosphate acyltransferase converts LPA into phosphatidic acid (PA or 1,2-diacyl-sn-glycerol 3-phosphate) by esterifying an acyl-group to the sn-2 position of the glycerol backbone. PA is then transferred to the inner mitochondrial membrane to continue cardiolipin synthesis. Fourth, magnesium-dependent phosphatidate cytidylyltransferase catalyzes the conversion of PA into CDP-diacylglycerol. Fifth, CDP-diacylglycerol--glycerol-3-phosphate 3-phosphatidyltransferase synthesizes phosphatidylglycerophosphate (PGP). Sixth, phosphatidylglycerophosphatase and protein-tyrosine phosphatase dephosphorylates PGP to form phosphatidylglycerol (PG). Last, cardiolipin synthase catalyzes the synthesis of cardiolipin by transferring a phosphatidyl group from a second CDP-diacylglycerol to PG. It requires a divalent metal cation cofactor. Newly synthesized cardiolipins undergo remodeling, a process carried out by the enzyme tafazzin. A mutated tafazzin gene disrupts this post-synthetic remodeling and causes Barth syndrome (BTHS), an X-linked human disease (PMID: 16973164). BTHS patients seem to lack acyl specificity and consequently, many potential cardiolipin species can exist (PMID: 16226238).

## Proteins
Phosphatidate cytidylyltransferase 2 (CDS2, O95674); Cardiolipin synthase (CRLS1, Q9UJA2); CDP-diacylglycerol--glycerol-3-phosphate 3-phosphatidyltransferase, mitochondrial (PGS1, Q32NB8); Glycerol-3-phosphate acyltransferase 1, mitochondrial (GPAM, Q9HCL2); Glycerol-3-phosphate dehydrogenase [NAD(+)], cytoplasmic (GPD1, P21695); Phosphatidylglycerophosphatase and protein-tyrosine phosphatase 1 (PTPMT1, Q8WUK0); 1-acyl-sn-glycerol-3-phosphate acyltransferase epsilon (AGPAT5, Q9NUQ2)

## Metabolites
CDP-DG(i-13:0/i-21:0); CDP-DG(i-14:0/18:2(9Z,11Z)); CL(i-13:0/i-21:0/i-14:0/18:2(9Z,11Z)); Coenzyme A; Cytidine monophosphate; Cytidine triphosphate; Dihydroxyacetone phosphate; Glycerol 3-phosphate; Hydrogen Ion; Isoheneicosanoyl-CoA; Isotridecanoyl-CoA; LPA(i-13:0/0:0); NAD; NADH; PA(i-13:0/i-21:0); PG(i-13:0/i-21:0); PGP(i-13:0/i-21:0); Phosphate; Pyrophosphate; Water

## Reactions and transport
1. NADH + Dihydroxyacetone phosphate + Hydrogen Ion => NAD + Glycerol 3-phosphate; catalysed by Glycerol-3-phosphate dehydrogenase [NAD(+)], cytoplasmic (GPD1)
2. Isotridecanoyl-CoA + Glycerol 3-phosphate => Coenzyme A + LPA(i-13:0/0:0); catalysed by Glycerol-3-phosphate acyltransferase 1, mitochondrial (GPAM)
3. LPA(i-13:0/0:0) + Isoheneicosanoyl-CoA => Coenzyme A + PA(i-13:0/i-21:0); catalysed by 1-acyl-sn-glycerol-3-phosphate acyltransferase epsilon (AGPAT5)
4. Cytidine triphosphate + PA(i-13:0/i-21:0) => CDP-DG(i-13:0/i-21:0) + Pyrophosphate; catalysed by Phosphatidate cytidylyltransferase 2 (CDS2); EC 2.7.7.41
5. CDP-DG(i-13:0/i-21:0) + Glycerol 3-phosphate => Cytidine monophosphate + PGP(i-13:0/i-21:0); catalysed by CDP-diacylglycerol--glycerol-3-phosphate 3-phosphatidyltransferase, mitochondrial (PGS1); EC 2.7.8.5
6. PGP(i-13:0/i-21:0) + Water => PG(i-13:0/i-21:0) + Phosphate; catalysed by Phosphatidylglycerophosphatase and protein-tyrosine phosphatase 1 (PTPMT1)
7. CDP-DG(i-14:0/18:2(9Z,11Z)) + PG(i-13:0/i-21:0) => Cytidine monophosphate + CL(i-13:0/i-21:0/i-14:0/18:2(9Z,11Z)); catalysed by Cardiolipin synthase (CRLS1)

## Linked pathways
Glycolysis via Dihydroxyacetone phosphate

## References
PMID 16678169, PMID 21173190, PMID 22409430, PMID 18238778, PMID 16460752, PMID 24549054, PMID 7772607, PMID 14702039, PMID 17974005